2-Oxocarboxylic acid metabolism - Salinibacterium sp. UTAS2018
KEGG pathway sala01210
Organism: Salinibacterium sp. UTAS2018 (Prokaryotes > Bacteria > Actinomycetota > Salinibacterium)
The steps and any description are KEGG's general ones. This genome's genes are matched to them by orthology.
Only part of this genome's gene assignments is listed here.
Class: Pathway map

[Valine/isoleucine biosynthesis, pyruvate => valine / 2-oxobutanoate => isoleucine (module M00019, complete in this genome)]
1. Pyruvate => (S)-2-Acetolactate. (S)-2-Acetolactate + CO2 <=> 2 Pyruvate (R00226, EC 2.2.1.6). Catalysed by acetolactate synthase I/II/III large subunit: ESZ53_05455; acetolactate synthase I/III small subunit: ilvN (ESZ53_05450).
2. (S)-2-Acetolactate <=> 3-Hydroxy-3-methyl-2-oxobutanoic acid (R05071, EC 1.1.1.86). Catalysed by ketol-acid reductoisomerase: ilvC (ESZ53_05445).
3. 3-Hydroxy-3-methyl-2-oxobutanoic acid => (R)-2,3-Dihydroxy-3-methylbutanoate. (R)-2,3-Dihydroxy-3-methylbutanoate + NADP+ <=> 3-Hydroxy-3-methyl-2-oxobutanoic acid + NADPH + H+ (R04440, EC 1.1.1.86). Catalysed by ketol-acid reductoisomerase: ilvC.
- Alternative to steps 2-3: (S)-2-Acetolactate => (R)-2,3-Dihydroxy-3-methylbutanoate. (R)-2,3-Dihydroxy-3-methylbutanoate + NADP+ <=> (S)-2-Acetolactate + NADPH + H+ (R04439, EC 1.1.1.86). Catalysed by ketol-acid reductoisomerase: ilvC.
4. (R)-2,3-Dihydroxy-3-methylbutanoate => 3-Methyl-2-oxobutanoic acid. (R)-2,3-Dihydroxy-3-methylbutanoate <=> 3-Methyl-2-oxobutanoic acid + H2O (R04441, EC 4.2.1.9). Catalysed by dihydroxy-acid dehydratase: ilvD (ESZ53_05460).
5. 3-Methyl-2-oxobutanoic acid <=> L-Valine. L-Valine + 2-Oxoglutarate <=> 3-Methyl-2-oxobutanoic acid + L-Glutamate (R01214, EC 2.6.1.42). Catalysed by branched-chain amino acid aminotransferase: ESZ53_05390.
6. New starting compound: 2-Oxobutanoate => (S)-2-Aceto-2-hydroxybutanoate. Pyruvate + 2-Oxobutanoate <=> (S)-2-Aceto-2-hydroxybutanoate + CO2 (R08648, EC 2.2.1.6). Catalysed by acetolactate synthase I/II/III large subunit: ESZ53_05455; acetolactate synthase I/III small subunit: ilvN.
7. (S)-2-Aceto-2-hydroxybutanoate <=> (R)-3-Hydroxy-3-methyl-2-oxopentanoate (R05069, EC 1.1.1.86). Catalysed by ketol-acid reductoisomerase: ilvC.
8. (R)-3-Hydroxy-3-methyl-2-oxopentanoate => (R)-2,3-Dihydroxy-3-methylpentanoate. (R)-2,3-Dihydroxy-3-methylpentanoate + NADP+ <=> (R)-3-Hydroxy-3-methyl-2-oxopentanoate + NADPH + H+ (R05068, EC 1.1.1.86). Catalysed by ketol-acid reductoisomerase: ilvC.
9. (R)-2,3-Dihydroxy-3-methylpentanoate => (S)-3-Methyl-2-oxopentanoic acid. (R)-2,3-Dihydroxy-3-methylpentanoate <=> (S)-3-Methyl-2-oxopentanoic acid + H2O (R05070, EC 4.2.1.9). Catalysed by dihydroxy-acid dehydratase: ilvD.
10. (S)-3-Methyl-2-oxopentanoic acid <=> L-Isoleucine. L-Isoleucine + 2-Oxoglutarate <=> (S)-3-Methyl-2-oxopentanoic acid + L-Glutamate (R02199, EC 2.6.1.42). Catalysed by branched-chain amino acid aminotransferase: ESZ53_05390.

[Citrate cycle, first carbon oxidation, oxaloacetate => 2-oxoglutarate (module M00010, complete in this genome)]
1. Oxaloacetate + Acetyl-CoA => Citrate. Citrate + CoA <=> Acetyl-CoA + H2O + Oxaloacetate (R00351, EC 2.3.3.1). Catalysed by citrate synthase: ESZ53_13595.
2. Citrate => Isocitrate. Citrate <=> cis-Aconitate + H2O (R01325, EC 4.2.1.3). Catalysed by aconitate hydratase: acnA (ESZ53_03210). Then: Isocitrate <=> cis-Aconitate + H2O (R01900, EC 4.2.1.3). Catalysed by aconitate hydratase: acnA. Alternatively: Citrate <=> Isocitrate (R01324, EC 4.2.1.3). Catalysed by aconitate hydratase: acnA.
3. Isocitrate => 2-Oxoglutarate. Isocitrate + NADP+ <=> Oxalosuccinate + NADPH + H+ (R01899, EC 1.1.1.42). Catalysed by isocitrate dehydrogenase: ESZ53_06730. Then: Oxalosuccinate <=> 2-Oxoglutarate + CO2 (R00268, EC 1.1.1.42). Catalysed by isocitrate dehydrogenase: ESZ53_06730. Alternatively: Isocitrate + NADP+ <=> 2-Oxoglutarate + CO2 + NADPH + H+ (R00267, EC 1.1.1.42). Catalysed by isocitrate dehydrogenase: ESZ53_06730.

[Ornithine biosynthesis, glutamate => ornithine (module M00028, complete in this genome)]
1. L-Glutamate => N-Acetyl-L-glutamate. Acetyl-CoA + L-Glutamate <=> CoA + N-Acetyl-L-glutamate (R00259, EC 2.3.1.1). Catalysed by amino-acid N-acetyltransferase: ESZ53_07705; glutamate N-acetyltransferase / amino-acid N-acetyltransferase: argJ (ESZ53_00065).
2. N-Acetyl-L-glutamate => N-Acetyl-L-glutamate 5-phosphate. ATP + N-Acetyl-L-glutamate <=> ADP + N-Acetyl-L-glutamate 5-phosphate (R02649, EC 2.7.2.8). Catalysed by acetylglutamate kinase: argB (ESZ53_00060).
3. N-Acetyl-L-glutamate 5-phosphate => N-Acetyl-L-glutamate 5-semialdehyde. N-Acetyl-L-glutamate 5-semialdehyde + Orthophosphate + NADP+ <=> N-Acetyl-L-glutamate 5-phosphate + NADPH + H+ (R03443, EC 1.2.1.38). Catalysed by N-acetyl-gamma-glutamyl-phosphate reductase: ESZ53_00070.
4. N-Acetyl-L-glutamate 5-semialdehyde => N-Acetylornithine. N-Acetylornithine + 2-Oxoglutarate <=> N-Acetyl-L-glutamate 5-semialdehyde + L-Glutamate (R02283, EC 2.6.1.11). Catalysed by acetylornithine/N-succinyldiaminopimelate aminotransferase: ESZ53_00055.
5. N-Acetylornithine => L-Ornithine. N-Acetylornithine + L-Glutamate <=> L-Ornithine + N-Acetyl-L-glutamate (R02282, EC 2.3.1.35). Catalysed by glutamate N-acetyltransferase / amino-acid N-acetyltransferase: argJ.

[Leucine biosynthesis, 2-oxoisovalerate => 2-oxoisocaproate (module M00432, complete in this genome)]
1. 3-Methyl-2-oxobutanoic acid + Acetyl-CoA => alpha-Isopropylmalate. alpha-Isopropylmalate + CoA <=> Acetyl-CoA + 3-Methyl-2-oxobutanoic acid + H2O (R01213, EC 2.3.3.13). Catalysed by 2-isopropylmalate synthase: leuA (ESZ53_03695).
2. alpha-Isopropylmalate => (2R,3S)-3-Isopropylmalate. alpha-Isopropylmalate <=> 2-Isopropylmaleate + H2O (R03968, EC 4.2.1.33). Catalysed by 3-isopropylmalate/(R)-2-methylmalate dehydratase large subunit: leuC (ESZ53_05140); 3-isopropylmalate/(R)-2-methylmalate dehydratase small subunit: leuD (ESZ53_05135). Then: (2R,3S)-3-Isopropylmalate <=> 2-Isopropylmaleate + H2O (R04001, EC 4.2.1.33). Catalysed by 3-isopropylmalate/(R)-2-methylmalate dehydratase large subunit: leuC; 3-isopropylmalate/(R)-2-methylmalate dehydratase small subunit: leuD.
3. (2R,3S)-3-Isopropylmalate => 4-Methyl-2-oxopentanoate. (2R,3S)-3-Isopropylmalate + NAD+ <=> (2S)-2-Isopropyl-3-oxosuccinate + NADH + H+ (R04426, EC 1.1.1.85). Catalysed by 3-isopropylmalate dehydrogenase: ESZ53_05395. Then: 4-Methyl-2-oxopentanoate + CO2 <=> (2S)-2-Isopropyl-3-oxosuccinate (R01652). Non-enzymatic.

[Isoleucine biosynthesis, pyruvate => 2-oxobutanoate (module M00535, partly present)]
1. Pyruvate => (R)-2-Methylmalate. Reaction R07399.
2. (R)-2-Methylmalate => 2-Methylmaleate. (R)-2-Methylmalate <=> 2-Methylmaleate + H2O (R03896, EC 4.2.1.35). Catalysed by 3-isopropylmalate/(R)-2-methylmalate dehydratase large subunit: leuC; 3-isopropylmalate/(R)-2-methylmalate dehydratase small subunit: leuD.
3. 2-Methylmaleate => D-erythro-3-Methylmalate. 2-Methylmaleate + H2O <=> D-erythro-3-Methylmalate (R03898, EC 4.2.1.35). Catalysed by 3-isopropylmalate/(R)-2-methylmalate dehydratase large subunit: leuC; 3-isopropylmalate/(R)-2-methylmalate dehydratase small subunit: leuD.
4. D-erythro-3-Methylmalate => 2-Oxobutanoate. 2-Oxobutanoate + CO2 + NADH + H+ <=> D-erythro-3-Methylmalate + NAD+ (R00994, EC 1.1.1.85). Catalysed by 3-isopropylmalate dehydrogenase: ESZ53_05395.

[Further reactions]
- L-Aspartate => 4-Phospho-L-aspartate. ATP + L-Aspartate <=> ADP + 4-Phospho-L-aspartate (R00480, EC 2.7.2.4). Catalysed by aspartate kinase: ESZ53_12210.
- 4-Phospho-L-aspartate => L-Aspartate 4-semialdehyde. L-Aspartate 4-semialdehyde + Orthophosphate + NADP+ <=> 4-Phospho-L-aspartate + NADPH + H+ (R02291, EC 1.2.1.11). Catalysed by aspartate-semialdehyde dehydrogenase: ESZ53_12215.
- Links 2-Oxoglutarate + L-Phenylalanine and L-Glutamate + Phenylpyruvate. L-Phenylalanine + 2-Oxoglutarate <=> Phenylpyruvate + L-Glutamate (R00694, EC 2.6.1.1). Catalysed by aspartate aminotransferase: ESZ53_12035.
- Links 2-Oxoglutarate + L-Tyrosine and L-Glutamate + 3-(4-Hydroxyphenyl)pyruvate. L-Tyrosine + 2-Oxoglutarate <=> 3-(4-Hydroxyphenyl)pyruvate + L-Glutamate (R00734, EC 2.6.1.1). Catalysed by aspartate aminotransferase: ESZ53_12035.
- 2-Oxoglutarate => Succinyl-CoA. 2-Oxoglutarate + CoA + NAD+ <=> Succinyl-CoA + CO2 + NADH + H+ (R08549, EC 1.2.1.105). Catalysed by dihydrolipoyl dehydrogenase: lpdA (ESZ53_03290); multifunctional 2-oxoglutarate metabolism enzyme: ESZ53_01110.
- 2-Oxoadipate => Glutaryl-CoA. 2-Oxoadipate + CoA + NAD+ <=> Glutaryl-CoA + CO2 + NADH + H+ (R01933, EC 1.2.1.-). Catalysed by dihydrolipoyl dehydrogenase: lpdA.
- 2-Oxoadipate <=> L-2-Aminoadipate. L-2-Aminoadipate + 2-Oxoglutarate <=> 2-Oxoadipate + L-Glutamate (R01939, EC 2.6.1.39). Catalysed by 2-aminoadipate transaminase: ESZ53_09555.
- Pyruvate => Acetyl-CoA. Pyruvate + CoA + NAD+ <=> Acetyl-CoA + CO2 + NADH + H+ (R00209, EC 1.2.1.104). Catalysed by pyruvate dehydrogenase E1 component subunit alpha: pdhA (ESZ53_11335); pyruvate dehydrogenase E1 component subunit beta: ESZ53_11340; pyruvate dehydrogenase E1 component: aceE (ESZ53_03390); dihydrolipoyl dehydrogenase: lpdA; pyruvate dehydrogenase E2 component (dihydrolipoyllysine-residue acetyltransferase): ESZ53_03295, ESZ53_11345.
- 3-Methyl-2-oxobutanoic acid => 2-Methylpropanoyl-CoA. 3-Methyl-2-oxobutanoic acid + CoA + NAD+ <=> 2-Methylpropanoyl-CoA + CO2 + NADH + H+ (R01210, EC 1.2.1.25). Catalysed by 2-oxoisovalerate dehydrogenase E1 component subunit alpha: pdhA (ESZ53_04475), ESZ53_09435; 2-oxoisovalerate dehydrogenase E1 component subunit beta: ESZ53_04470, ESZ53_09430; dihydrolipoyl dehydrogenase: lpdA; 2-oxoisovalerate dehydrogenase E2 component (dihydrolipoyl transacylase): ESZ53_04465, ESZ53_09425.
- 2-Oxobutanoate <=> (S)-2-Aminobutanoate. (S)-2-Aminobutanoate + 2-Oxoglutarate <=> 2-Oxobutanoate + L-Glutamate (R10991, EC 2.6.1.42). Catalysed by branched-chain amino acid aminotransferase: ESZ53_05390.
- (S)-3-Methyl-2-oxopentanoic acid => (S)-2-Methylbutanoyl-CoA. (S)-3-Methyl-2-oxopentanoic acid + CoA + NAD+ <=> (S)-2-Methylbutanoyl-CoA + CO2 + NADH + H+ (R03171, EC 1.2.1.25). Catalysed by 2-oxoisovalerate dehydrogenase E1 component subunit alpha: pdhA, ESZ53_09435; 2-oxoisovalerate dehydrogenase E1 component subunit beta: ESZ53_04470, ESZ53_09430; dihydrolipoyl dehydrogenase: lpdA; 2-oxoisovalerate dehydrogenase E2 component (dihydrolipoyl transacylase): ESZ53_04465, ESZ53_09425.
- Oxaloacetate <=> L-Aspartate. L-Aspartate + 2-Oxoglutarate <=> Oxaloacetate + L-Glutamate (R00355, EC 2.6.1.1). Catalysed by aspartate aminotransferase: ESZ53_12035.
- alpha-Isopropylmalate => (2R,3S)-3-Isopropylmalate. (2R,3S)-3-Isopropylmalate <=> alpha-Isopropylmalate (R10170, EC 4.2.1.33). Catalysed by 3-isopropylmalate/(R)-2-methylmalate dehydratase large subunit: leuC; 3-isopropylmalate/(R)-2-methylmalate dehydratase small subunit: leuD.
- (2R,3S)-3-Isopropylmalate => 4-Methyl-2-oxopentanoate. (2R,3S)-3-Isopropylmalate + NAD+ <=> 4-Methyl-2-oxopentanoate + CO2 + NADH + H+ (R10052, EC 1.1.1.85). Catalysed by 3-isopropylmalate dehydrogenase: ESZ53_05395.
- 4-Methyl-2-oxopentanoate <=> L-Leucine. L-Leucine + 2-Oxoglutarate <=> 4-Methyl-2-oxopentanoate + L-Glutamate (R01090, EC 2.6.1.42). Catalysed by branched-chain amino acid aminotransferase: ESZ53_05390.
- 4-Methyl-2-oxopentanoate => 3-Methylbutanoyl-CoA. 4-Methyl-2-oxopentanoate + CoA + NAD+ <=> 3-Methylbutanoyl-CoA + CO2 + NADH + H+ (R01651, EC 1.2.1.25). Catalysed by 2-oxoisovalerate dehydrogenase E1 component subunit alpha: pdhA, ESZ53_09435; 2-oxoisovalerate dehydrogenase E1 component subunit beta: ESZ53_04470, ESZ53_09430; dihydrolipoyl dehydrogenase: lpdA; 2-oxoisovalerate dehydrogenase E2 component (dihydrolipoyl transacylase): ESZ53_04465, ESZ53_09425.
- L-Alanine <=> Pyruvate. L-Alanine + Glyoxylate <=> Pyruvate + Glycine (R00369, EC 2.6.1.-). Catalysed by 2-aminoadipate transaminase: ESZ53_09555.
- 2-(2'-Methylthio)ethylmalic acid <=> 3-(2'-Methylthio)ethylmalic acid (R08620, EC 4.2.1.170). Catalysed by 3-isopropylmalate/(R)-2-methylmalate dehydratase large subunit: leuC.
- Links 2-Oxo-5-methylthiopentanoic acid and Homomethionine. 2-Oxo-5-methylthiopentanoic acid + L-Amino acid <=> Homomethionine + 2-Oxo acid (R08622, EC 2.6.1.-). Catalysed by branched-chain amino acid aminotransferase: ESZ53_05390.
- 2-(3'-Methylthio)propylmalic acid <=> 3-(3'-Methylthio)propylmalic acid (R08624, EC 4.2.1.170). Catalysed by 3-isopropylmalate/(R)-2-methylmalate dehydratase large subunit: leuC.
- Links 2-Oxo-6-methylthiohexanoic acid and Dihomomethionine. 2-Oxo-6-methylthiohexanoic acid + L-Amino acid <=> Dihomomethionine + 2-Oxo acid (R08626, EC 2.6.1.-). Catalysed by branched-chain amino acid aminotransferase: ESZ53_05390.
- 2-(4'-Methylthio)butylmalic acid <=> 3-(4'-Methylthio)butylmalic acid (R08628, EC 4.2.1.170). Catalysed by 3-isopropylmalate/(R)-2-methylmalate dehydratase large subunit: leuC.
- 2-(5'-Methylthio)pentylmalic acid <=> 3-(5'-Methylthio)pentylmalic acid (R08634, EC 4.2.1.170). Catalysed by 3-isopropylmalate/(R)-2-methylmalate dehydratase large subunit: leuC.
- 2-(6'-Methylthio)hexylmalic acid <=> 3-(6'-Methylthio)hexylmalic acid (R08641, EC 4.2.1.170). Catalysed by 3-isopropylmalate/(R)-2-methylmalate dehydratase large subunit: leuC.
- 2-(7'-Methylthio)heptylmalic acid <=> 3-(7'-Methylthio)heptylmalic acid (R08645, EC 4.2.1.170). Catalysed by 3-isopropylmalate/(R)-2-methylmalate dehydratase large subunit: leuC.

[Modules complete in this genome]
- Valine/isoleucine biosynthesis, pyruvate => valine / 2-oxobutanoate => isoleucine (M00019)
- Ornithine biosynthesis, glutamate => ornithine (M00028)
- Citrate cycle, first carbon oxidation, oxaloacetate => 2-oxoglutarate (M00010)
- Citrate cycle, second carbon oxidation, 2-oxoglutarate => oxaloacetate (M00011)
- Leucine biosynthesis, 2-oxoisovalerate => 2-oxoisocaproate (M00432)
- Pyruvate oxidation, pyruvate => acetyl-CoA (M00307)
